One subsystem of 1235829.3 (emmamglass/PATHGENN), a genome-scale metabolic model of Streptococcus pyogenes A20: 5 reactions and 7 genes.
The model file names no subsystems; reactions are grouped by the subsystem or pathway that their identifiers have in BiGG, VMH, KEGG or MetaCyc, so a group may be only a fragment of its pathway.
The model names genes by KEGG entries, such as spz:M5005_Spy0152. These are probably homologs, not this organism's own genes.

- L-ribulose-5-phosphate <=> L-Xylulose 5-phosphate in the cytosol. Ribulose Phosphate 3 Epimerase (EC 5.-.-.-, 5.1.3.1, 5.1.3.22), encoded by spz:M5005_Spy0152 or sia:M1425_2327.
- NAD + 2-keto-3-deoxygluconate <=> 2,5-Diketo-3-deoxy-D-gluconate + NADH + H+ in the cytosol. 2-Dehydro-3-deoxy-D-gluconate:NAD+ 5-oxidoreductase (EC 1.1.1.125, 1.1.1.127), encoded by saga:M5M_08075.
- UTP + Glucose-1-phosphate <=> UDP-glucose + PPi in the cytosol. GALU (EC 2.7.7.9), encoded by spy:SPy_2202 or spy:SPy_0224.
- 3-keto-L-gulonate-6-phosphate + H+ => CO2 + L-Xylulose 5-phosphate in the cytosol. 3-dehydro-L-gulonate-6-phosphate carboxy-lyase (EC 4.1.1.85), encoded by spz:M5005_Spy0151.
- L-ribulose-5-phosphate <=> D-Xylulose5-phosphate in the cytosol. L-ribulose-5-phosphate 4-epimerase (EC 5.1.3.4), encoded by spy:SPy_0179.

Subsystem: Pentose and glucuronate interconversions